Thiamine metabolism in Salmonella enterica subsp enterica serovar Enteritidis str 543463 42 20
Subsystem of AGORA2 Salmonella enterica subsp enterica serovar Enteritidis str 543463 42 20, a genome-scale metabolic model of Salmonella enterica subsp enterica serovar Enteritidis str 543463 42 20, version 2.01. It holds 13 reactions and 14 genes.

- 5-amino-1-(5-phospho-D-ribosyl)imidazole + H2O -> 4-Amino-5-hydroxymethyl-2-methylpyrimidine + glycolaldehyde + 0.5 O2 + phosphate in the cytosol. 4-amino-5-hydroxymethyl-2-methylpyrimidine synthetase, encoded by SEEE4220_RS29275.
- 4-Amino-5-hydroxymethyl-2-methylpyrimidine + ATP -> 4-Amino-2-methyl-5-phosphomethylpyrimidine + ADP + H+ in the cytosol. hydroxymethylpyrimidine kinase (ATP) (EC 2.7.1.49), encoded by SEEE4220_RS39465.
- 4-Amino-2-methyl-5-phosphomethylpyrimidine + ATP -> 2-Methyl-4-amino-5-hydroxymethylpyrimidine diphosphate + ADP in the cytosol. phosphomethylpyrimidine kinase (EC 2.7.4.7), encoded by 984233.3.3038_18.peg.
- 2-Methyl-4-amino-5-hydroxymethylpyrimidine diphosphate + 4-Methyl-5-(2-phosphoethyl)-thiazole + H+ -> Diphosphate + Thiamin monophosphate in the cytosol. thiamine-phosphate diphosphorylase (EC 2.5.1.3), encoded by SEEE4220_RS29270.
- ATP + Thiamin monophosphate -> ADP + Thiamine diphosphate in the cytosol. thiamine-phosphate kinase (EC 2.7.4.16), encoded by SEEE4220_RS37255.
- 2-Methyl-4-amino-5-hydroxymethylpyrimidine diphosphate + 4-Methyl-5-[2-(phosphonooxy)ethyl]-1,3-thiazole-2-carboxylate + 2 H+ <-> CO2 + Diphosphate + Thiamin monophosphate in the cytosol. Thiamine-phosphate diphosphorylase, encoded by 984233.3.837_5.peg.
- 5-amino-1-(5-phospho-D-ribosyl)imidazole + H2O + NAD+ -> 4-Amino-2-methyl-5-phosphomethylpyrimidine + 2 Formate + 3 H+ + NADH in the cytosol. 4-amino-2-methyl-5-phosphomethylpyrimidine synthetase, no gene assigned.
- 5-amino-1-(5-phospho-D-ribosyl)imidazole + S-Adenosyl-L-methionine -> 4-Amino-2-methyl-5-phosphomethylpyrimidine + carbon monoxide + 5-Deoxyadenosine + Formate + 2 H+ + L-methionine in the cytosol. 4-amino-2-methyl-5-phosphomethylpyrimidine synthetase, encoded by 984233.3.838_16.peg.
- 4-Methyl-5-(2-hydroxyethyl)-thiazole + ATP -> 4-Methyl-5-(2-phosphoethyl)-thiazole + ADP + H+ in the cytosol. hydroxyethylthiazole kinase (EC 2.7.1.50), encoded by SEEE4220_RS39460.
- Adenylyl-[ThiS protein] + S-sulfanylcysteine-[IscS protein] + NADPH <-> AMP + HS-[IscS protein] + NADP+ + Thiocarboxy-[ThiS protein] in the cytosol. tRNA uracil 4-sulfurtransferase, encoded by 984233.3.2571_21.peg.
- 1-deoxy-D-xylulose 5-phosphate + Iminoglycine + Thiocarboxy-[ThiS protein] <-> 2-[(2R,5Z)-2-Carboxy-4-methylthiazol-5(2H)-ylidene]ethyl phosphate + 2 H2O + H+ + [ThiS protein] in the cytosol. Thiazole synthase, encoded by 984233.3.834.peg.
- ATP + L-cysteine + 1-deoxy-D-xylulose 5-phosphate + L-tyrosine -> 4-Hydroxy-benzyl alcohol + 4-Methyl-5-(2-phosphoethyl)-thiazole + L-alanine + AMP + CO2 + H2O + H+ + Diphosphate in the cytosol. thiazole phosphate synthesis, encoded by unknown genes and SEEE4220_RS29260 and SEEE4220_RS29255 and unknown gene and SEEE4220_RS29265.
- ATP + Thiamin -> ADP + H+ + Thiamin monophosphate in the cytosol. thiamine kinase (EC 2.7.1.89), encoded by SEEE4220_RS29110.